One subsystem of Gut microbiome atlas model msp_0328, a genome-scale metabolic model of [Brachyspira] sp. CAG:484 (metagenomic species pangenome msp_0328): 14 reactions.
The model file names no subsystems; reactions are grouped by the subsystem or pathway that their identifiers have in BiGG, VMH, KEGG or MetaCyc, so a group may be only a fragment of its pathway.

reaction | equation | compartment | EC | gene rule | PMID
L-Arogenate hydro-lyase (decarboxylating) | H+ + Pretyrosine => H2O + CO2 + L-Phenylalanine | cytosol | 4.2.1.51, 4.2.1.91 | - | -
L-arogenate:NAD+ oxidoreductase | NADP + Pretyrosine => NADPH + CO2 + L-Tyrosine | cytosol | 1.3.1.43, 1.3.1.78, 1.3.1.79 | - | -
Phosphoenolpyruvate:D-erythrose-4-phosphate | H2O + Phosphoenolpyruvate + D-Erythrose4-phosphate => Phosphate + H+ + DAHP | cytosol | 2.5.1.54, 4.1.2.15 | - | -
2-Dehydro-3-deoxy-D-arabino-heptonate 7-phosphate phosphate-lyase | DAHP => Phosphate + H+ + 5-Dehydroquinate | cytosol | 4.2.3.4, 4.6.1.3 | - | -
3-Dehydroquinate hydro-lyase | 5-Dehydroquinate => H2O + 3-Dehydroshikimate | cytosol | 4.2.1.10 | - | -
ATP:shikimate 3-phosphotransferase | ATP + Shikimate => ADP + 3-phosphoshikimate | cytosol | 2.7.1.71 | - | -
Phosphoenolpyruvate:3-phosphoshikimate | Phosphoenolpyruvate + 3-phosphoshikimate <=> Phosphate + H+ + 5-O--1-Carboxyvinyl-3-phosphoshikimate | cytosol | 2.5.1.19 | - | -
5-O-(1-Carboxyvinyl)-3-phosphoshikimate phosphate-lyase | 5-O--1-Carboxyvinyl-3-phosphoshikimate => Phosphate + H+ + Chorismate | cytosol | 4.2.3.5 | - | -
Chorismate pyruvate-lyase (amino-accepting) | NH3 + Chorismate => H2O + Pyruvate + H+ + Anthranilate | cytosol | 4.1.3.27 | - | -
N-(5-Phospho-D-ribosyl)anthranilate:pyrophosphate | Anthranilate + PRPP => PPi + N-5-phosphoribosyl-anthranilate | cytosol | 2.4.2.18 | - | -
Chorismate pyruvate-lyase (amino-accepting) | L-Glutamine + Chorismate => Pyruvate + L-Glutamate + H+ + Anthranilate | cytosol | 4.1.3.27 | - | -
Chorismate pyruvatemutase | Chorismate => Prephenate | cytosol | 5.4.99.5 | - | -
Prephenate hydro-lyase (decarboxylating) | H+ + Prephenate => H2O + CO2 + Phenylpyruvate | cytosol | 4.2.1.51, 4.2.1.91 | - | -
Prephenate:NAD+ oxidoreductase(decarboxylating) | NAD + Prephenate => NADH + CO2 + p-hydroxyphenylpyruvate | cytosol | 1.3.1.12, 1.3.1.43, 1.3.1.52 | - | -

Subsystem: Phenylalanine, tyrosine and tryptophan biosynthesis